# Diacylglycerol kinase zeta (gene DGKZ, UniProt Q13574, HMDBP00246, locus 11p11.2); also called DAG kinase zeta, DGK-zeta, Diglyceride kinase zeta (part 1 of 12)

Organism: Homo sapiens
EC: 2.7.1.107, 2.7.1.93
Location: Cell membrane; Nucleus; Cytoplasm
General function: Involved in diacylglycerol kinase activity
Specific function: Displays a strong preference for 1,2-diacylglycerols over 1,3-diacylglycerols, but lacks substrate specificity among molecular species of long chain diacylglycerols. Isoform 2 but not isoform 1 regulates RASGRP1 activity
Domains: C1_1 (PF00130), DAGK_acc (PF00609), DAGK_cat (PF00781)

## Associated metabolites
DG(14:0/14:0/0:0); DG(14:0/14:1(9Z)/0:0); DG(14:0/15:0/0:0); DG(14:0/16:0/0:0); DG(14:0/16:1(9Z)/0:0); DG(14:0/18:0/0:0); DG(14:0/18:1(11Z)/0:0); DG(14:0/18:1(9Z)/0:0); DG(14:0/18:2(9Z,12Z)/0:0); DG(14:0/18:3(6Z,9Z,12Z)/0:0); DG(14:0/18:3(9Z,12Z,15Z)/0:0); DG(14:0/18:4(6Z,9Z,12Z,15Z)/0:0); DG(14:0/20:0/0:0); DG(14:0/20:1(11Z)/0:0); DG(14:0/20:2(11Z,14Z)/0:0); DG(14:0/20:3(5Z,8Z,11Z)/0:0); DG(14:0/20:3(8Z,11Z,14Z)/0:0); DG(14:0/20:4(5Z,8Z,11Z,14Z)/0:0); DG(14:0/20:4(8Z,11Z,14Z,17Z)/0:0); DG(14:0/20:5(5Z,8Z,11Z,14Z,17Z)/0:0); DG(14:0/22:0/0:0); DG(14:0/22:1(13Z)/0:0); DG(14:0/22:2(13Z,16Z)/0:0); DG(14:0/22:4(7Z,10Z,13Z,16Z)/0:0); DG(14:0/22:5(4Z,7Z,10Z,13Z,16Z)/0:0); DG(14:0/22:5(7Z,10Z,13Z,16Z,19Z)/0:0); DG(14:0/22:6(4Z,7Z,10Z,13Z,16Z,19Z)/0:0); DG(14:0/24:0/0:0); DG(14:0/24:1(15Z)/0:0); DG(14:1(9Z)/14:0/0:0); DG(14:1(9Z)/14:1(9Z)/0:0); DG(14:1(9Z)/15:0/0:0); DG(14:1(9Z)/16:0/0:0); DG(14:1(9Z)/16:1(9Z)/0:0); DG(14:1(9Z)/18:0/0:0); DG(14:1(9Z)/18:1(11Z)/0:0); DG(14:1(9Z)/18:1(9Z)/0:0); DG(14:1(9Z)/18:2(9Z,12Z)/0:0); DG(14:1(9Z)/18:3(6Z,9Z,12Z)/0:0); DG(14:1(9Z)/18:3(9Z,12Z,15Z)/0:0); DG(14:1(9Z)/18:4(6Z,9Z,12Z,15Z)/0:0); DG(14:1(9Z)/20:0/0:0); DG(14:1(9Z)/20:1(11Z)/0:0); DG(14:1(9Z)/20:2(11Z,14Z)/0:0); DG(14:1(9Z)/20:3(5Z,8Z,11Z)/0:0); DG(14:1(9Z)/20:3(8Z,11Z,14Z)/0:0); DG(14:1(9Z)/20:4(5Z,8Z,11Z,14Z)/0:0); DG(14:1(9Z)/20:4(8Z,11Z,14Z,17Z)/0:0); DG(14:1(9Z)/20:5(5Z,8Z,11Z,14Z,17Z)/0:0); DG(14:1(9Z)/22:0/0:0); DG(14:1(9Z)/22:1(13Z)/0:0); DG(14:1(9Z)/22:2(13Z,16Z)/0:0); DG(14:1(9Z)/22:4(7Z,10Z,13Z,16Z)/0:0); DG(14:1(9Z)/22:5(4Z,7Z,10Z,13Z,16Z)/0:0); DG(14:1(9Z)/22:5(7Z,10Z,13Z,16Z,19Z)/0:0); DG(14:1(9Z)/22:6(4Z,7Z,10Z,13Z,16Z,19Z)/0:0); DG(14:1(9Z)/24:0/0:0); DG(14:1(9Z)/24:1(15Z)/0:0); DG(15:0/14:0/0:0); DG(15:0/14:1(9Z)/0:0); DG(15:0/15:0/0:0); DG(15:0/16:0/0:0); DG(15:0/16:1(9Z)/0:0); DG(15:0/18:0/0:0); DG(15:0/18:1(11Z)/0:0); DG(15:0/18:1(9Z)/0:0); DG(15:0/18:2(9Z,12Z)/0:0); DG(15:0/18:3(6Z,9Z,12Z)/0:0); DG(15:0/18:3(9Z,12Z,15Z)/0:0); DG(15:0/18:4(6Z,9Z,12Z,15Z)/0:0); DG(15:0/20:0/0:0); DG(15:0/20:1(11Z)/0:0); DG(15:0/20:2(11Z,14Z)/0:0); DG(15:0/20:3(5Z,8Z,11Z)/0:0); DG(15:0/20:3(8Z,11Z,14Z)/0:0); DG(15:0/20:4(5Z,8Z,11Z,14Z)/0:0); DG(15:0/20:4(8Z,11Z,14Z,17Z)/0:0); DG(15:0/20:5(5Z,8Z,11Z,14Z,17Z)/0:0); DG(15:0/22:0/0:0); DG(15:0/22:1(13Z)/0:0); DG(15:0/22:2(13Z,16Z)/0:0); DG(15:0/22:4(7Z,10Z,13Z,16Z)/0:0); DG(15:0/22:5(4Z,7Z,10Z,13Z,16Z)/0:0); DG(15:0/22:5(7Z,10Z,13Z,16Z,19Z)/0:0); DG(15:0/22:6(4Z,7Z,10Z,13Z,16Z,19Z)/0:0); DG(15:0/24:0/0:0); DG(15:0/24:1(15Z)/0:0); DG(16:0/14:0/0:0); DG(16:0/14:1(9Z)/0:0); DG(16:0/15:0/0:0); DG(16:0/16:0/0:0); DG(16:0/16:1(9Z)/0:0); DG(16:0/18:0/0:0); DG(16:0/18:1(11Z)/0:0); DG(16:0/18:1(9Z)/0:0); DG(16:0/18:2(9Z,12Z)/0:0); DG(16:0/18:3(6Z,9Z,12Z)/0:0); DG(16:0/18:3(9Z,12Z,15Z)/0:0); DG(16:0/18:4(6Z,9Z,12Z,15Z)/0:0); DG(16:0/20:0/0:0); DG(16:0/20:1(11Z)/0:0); DG(16:0/20:2(11Z,14Z)/0:0); DG(16:0/20:3(5Z,8Z,11Z)/0:0); DG(16:0/20:3(8Z,11Z,14Z)/0:0); DG(16:0/20:4(5Z,8Z,11Z,14Z)/0:0); DG(16:0/20:4(8Z,11Z,14Z,17Z)/0:0); DG(16:0/20:5(5Z,8Z,11Z,14Z,17Z)/0:0); DG(16:0/22:0/0:0); DG(16:0/22:1(13Z)/0:0); DG(16:0/22:2(13Z,16Z)/0:0); DG(16:0/22:4(7Z,10Z,13Z,16Z)/0:0); DG(16:0/22:5(4Z,7Z,10Z,13Z,16Z)/0:0); DG(16:0/22:5(7Z,10Z,13Z,16Z,19Z)/0:0); DG(16:0/22:6(4Z,7Z,10Z,13Z,16Z,19Z)/0:0); DG(16:0/24:0/0:0); DG(16:0/24:1(15Z)/0:0); DG(16:1(9Z)/14:0/0:0); DG(16:1(9Z)/14:1(9Z)/0:0); DG(16:1(9Z)/15:0/0:0); DG(16:1(9Z)/16:0/0:0); DG(16:1(9Z)/16:1(9Z)/0:0); DG(16:1(9Z)/18:0/0:0); DG(16:1(9Z)/18:1(11Z)/0:0); DG(16:1(9Z)/18:1(9Z)/0:0); DG(16:1(9Z)/18:2(9Z,12Z)/0:0); DG(16:1(9Z)/18:3(6Z,9Z,12Z)/0:0); DG(16:1(9Z)/18:3(9Z,12Z,15Z)/0:0); DG(16:1(9Z)/18:4(6Z,9Z,12Z,15Z)/0:0); DG(16:1(9Z)/20:0/0:0); DG(16:1(9Z)/20:1(11Z)/0:0); DG(16:1(9Z)/20:2(11Z,14Z)/0:0); DG(16:1(9Z)/20:3(5Z,8Z,11Z)/0:0); DG(16:1(9Z)/20:3(8Z,11Z,14Z)/0:0); DG(16:1(9Z)/20:4(5Z,8Z,11Z,14Z)/0:0); DG(16:1(9Z)/20:4(8Z,11Z,14Z,17Z)/0:0); DG(16:1(9Z)/20:5(5Z,8Z,11Z,14Z,17Z)/0:0); DG(16:1(9Z)/22:0/0:0); DG(16:1(9Z)/22:1(13Z)/0:0); DG(16:1(9Z)/22:2(13Z,16Z)/0:0); DG(16:1(9Z)/22:4(7Z,10Z,13Z,16Z)/0:0); DG(16:1(9Z)/22:5(4Z,7Z,10Z,13Z,16Z)/0:0); DG(16:1(9Z)/22:5(7Z,10Z,13Z,16Z,19Z)/0:0); DG(16:1(9Z)/22:6(4Z,7Z,10Z,13Z,16Z,19Z)/0:0); DG(16:1(9Z)/24:0/0:0); DG(16:1(9Z)/24:1(15Z)/0:0); DG(18:0/14:0/0:0); DG(18:0/14:1(9Z)/0:0); DG(18:0/15:0/0:0); DG(18:0/16:0/0:0); DG(18:0/16:1(9Z)/0:0); DG(18:0/18:0/0:0); DG(18:0/18:1(11Z)/0:0); DG(18:0/18:1(9Z)/0:0); DG(18:0/18:2(9Z,12Z)/0:0); DG(18:0/18:3(6Z,9Z,12Z)/0:0); DG(18:0/18:3(9Z,12Z,15Z)/0:0); DG(18:0/18:4(6Z,9Z,12Z,15Z)/0:0); DG(18:0/20:0/0:0); DG(18:0/20:1(11Z)/0:0); DG(18:0/20:2(11Z,14Z)/0:0); DG(18:0/20:3(5Z,8Z,11Z)/0:0); DG(18:0/20:3(8Z,11Z,14Z)/0:0); DG(18:0/20:4(5Z,8Z,11Z,14Z)/0:0); DG(18:0/20:4(8Z,11Z,14Z,17Z)/0:0); DG(18:0/20:5(5Z,8Z,11Z,14Z,17Z)/0:0); DG(18:0/22:0/0:0); DG(18:0/22:1(13Z)/0:0); DG(18:0/22:2(13Z,16Z)/0:0); DG(18:0/22:4(7Z,10Z,13Z,16Z)/0:0); DG(18:0/22:5(4Z,7Z,10Z,13Z,16Z)/0:0); DG(18:0/22:5(7Z,10Z,13Z,16Z,19Z)/0:0); DG(18:0/22:6(4Z,7Z,10Z,13Z,16Z,19Z)/0:0); DG(18:0/24:0/0:0); DG(18:0/24:1(15Z)/0:0); DG(18:1(11Z)/14:0/0:0); DG(18:1(11Z)/14:1(9Z)/0:0); DG(18:1(11Z)/15:0/0:0); DG(18:1(11Z)/16:0/0:0); DG(18:1(11Z)/16:1(9Z)/0:0); DG(18:1(11Z)/18:0/0:0); DG(18:1(11Z)/18:1(11Z)/0:0); DG(18:1(11Z)/18:1(9Z)/0:0); DG(18:1(11Z)/18:2(9Z,12Z)/0:0); DG(18:1(11Z)/18:3(6Z,9Z,12Z)/0:0); DG(18:1(11Z)/18:3(9Z,12Z,15Z)/0:0); DG(18:1(11Z)/18:4(6Z,9Z,12Z,15Z)/0:0); DG(18:1(11Z)/20:0/0:0); DG(18:1(11Z)/20:1(11Z)/0:0); DG(18:1(11Z)/20:2(11Z,14Z)/0:0); DG(18:1(11Z)/20:3(5Z,8Z,11Z)/0:0); DG(18:1(11Z)/20:3(8Z,11Z,14Z)/0:0); DG(18:1(11Z)/20:4(5Z,8Z,11Z,14Z)/0:0); DG(18:1(11Z)/20:4(8Z,11Z,14Z,17Z)/0:0); DG(18:1(11Z)/20:5(5Z,8Z,11Z,14Z,17Z)/0:0); DG(18:1(11Z)/22:0/0:0); DG(18:1(11Z)/22:1(13Z)/0:0); DG(18:1(11Z)/22:2(13Z,16Z)/0:0); DG(18:1(11Z)/22:4(7Z,10Z,13Z,16Z)/0:0); DG(18:1(11Z)/22:5(4Z,7Z,10Z,13Z,16Z)/0:0); DG(18:1(11Z)/22:5(7Z,10Z,13Z,16Z,19Z)/0:0); DG(18:1(11Z)/22:6(4Z,7Z,10Z,13Z,16Z,19Z)/0:0); DG(18:1(11Z)/24:0/0:0); DG(18:1(11Z)/24:1(15Z)/0:0); DG(18:1(9Z)/14:0/0:0); DG(18:1(9Z)/14:1(9Z)/0:0); DG(18:1(9Z)/15:0/0:0); DG(18:1(9Z)/16:0/0:0); DG(18:1(9Z)/16:1(9Z)/0:0); DG(18:1(9Z)/18:0/0:0); DG(18:1(9Z)/18:1(11Z)/0:0); DG(18:1(9Z)/18:1(9Z)/0:0); DG(18:1(9Z)/18:2(9Z,12Z)/0:0); DG(18:1(9Z)/18:3(6Z,9Z,12Z)/0:0); DG(18:1(9Z)/18:3(9Z,12Z,15Z)/0:0); DG(18:1(9Z)/18:4(6Z,9Z,12Z,15Z)/0:0); DG(18:1(9Z)/20:0/0:0); DG(18:1(9Z)/20:1(11Z)/0:0); DG(18:1(9Z)/20:2(11Z,14Z)/0:0); DG(18:1(9Z)/20:3(5Z,8Z,11Z)/0:0); DG(18:1(9Z)/20:3(8Z,11Z,14Z)/0:0); DG(18:1(9Z)/20:4(5Z,8Z,11Z,14Z)/0:0); DG(18:1(9Z)/20:4(8Z,11Z,14Z,17Z)/0:0); DG(18:1(9Z)/20:5(5Z,8Z,11Z,14Z,17Z)/0:0); DG(18:1(9Z)/22:0/0:0); DG(18:1(9Z)/22:1(13Z)/0:0); DG(18:1(9Z)/22:2(13Z,16Z)/0:0); DG(18:1(9Z)/22:4(7Z,10Z,13Z,16Z)/0:0); DG(18:1(9Z)/22:5(4Z,7Z,10Z,13Z,16Z)/0:0); DG(18:1(9Z)/22:5(7Z,10Z,13Z,16Z,19Z)/0:0); DG(18:1(9Z)/22:6(4Z,7Z,10Z,13Z,16Z,19Z)/0:0); DG(18:1(9Z)/24:0/0:0); DG(18:1(9Z)/24:1(15Z)/0:0); DG(18:2(9Z,12Z)/14:0/0:0); DG(18:2(9Z,12Z)/14:1(9Z)/0:0); DG(18:2(9Z,12Z)/15:0/0:0); DG(18:2(9Z,12Z)/16:0/0:0); DG(18:2(9Z,12Z)/16:1(9Z)/0:0); DG(18:2(9Z,12Z)/18:0/0:0); DG(18:2(9Z,12Z)/18:1(11Z)/0:0); DG(18:2(9Z,12Z)/18:1(9Z)/0:0); DG(18:2(9Z,12Z)/18:2(9Z,12Z)/0:0); DG(18:2(9Z,12Z)/18:3(6Z,9Z,12Z)/0:0); DG(18:2(9Z,12Z)/18:3(9Z,12Z,15Z)/0:0); DG(18:2(9Z,12Z)/18:4(6Z,9Z,12Z,15Z)/0:0); DG(18:2(9Z,12Z)/20:0/0:0); DG(18:2(9Z,12Z)/20:1(11Z)/0:0); DG(18:2(9Z,12Z)/20:2(11Z,14Z)/0:0); DG(18:2(9Z,12Z)/20:3(5Z,8Z,11Z)/0:0); DG(18:2(9Z,12Z)/20:3(8Z,11Z,14Z)/0:0); DG(18:2(9Z,12Z)/20:4(5Z,8Z,11Z,14Z)/0:0); DG(18:2(9Z,12Z)/20:4(8Z,11Z,14Z,17Z)/0:0); DG(18:2(9Z,12Z)/20:5(5Z,8Z,11Z,14Z,17Z)/0:0); DG(18:2(9Z,12Z)/22:0/0:0); DG(18:2(9Z,12Z)/22:1(13Z)/0:0); DG(18:2(9Z,12Z)/22:2(13Z,16Z)/0:0); DG(18:2(9Z,12Z)/22:4(7Z,10Z,13Z,16Z)/0:0); DG(18:2(9Z,12Z)/22:5(4Z,7Z,10Z,13Z,16Z)/0:0); DG(18:2(9Z,12Z)/22:5(7Z,10Z,13Z,16Z,19Z)/0:0); DG(18:2(9Z,12Z)/22:6(4Z,7Z,10Z,13Z,16Z,19Z)/0:0); DG(18:2(9Z,12Z)/24:0/0:0); DG(18:2(9Z,12Z)/24:1(15Z)/0:0); DG(18:3(6Z,9Z,12Z)/14:0/0:0); DG(18:3(6Z,9Z,12Z)/14:1(9Z)/0:0); DG(18:3(6Z,9Z,12Z)/15:0/0:0); DG(18:3(6Z,9Z,12Z)/16:0/0:0); DG(18:3(6Z,9Z,12Z)/16:1(9Z)/0:0); DG(18:3(6Z,9Z,12Z)/18:0/0:0); DG(18:3(6Z,9Z,12Z)/18:1(11Z)/0:0); DG(18:3(6Z,9Z,12Z)/18:1(9Z)/0:0); DG(18:3(6Z,9Z,12Z)/18:2(9Z,12Z)/0:0); DG(18:3(6Z,9Z,12Z)/18:3(6Z,9Z,12Z)/0:0); DG(18:3(6Z,9Z,12Z)/18:3(9Z,12Z,15Z)/0:0); DG(18:3(6Z,9Z,12Z)/18:4(6Z,9Z,12Z,15Z)/0:0); DG(18:3(6Z,9Z,12Z)/20:0/0:0); DG(18:3(6Z,9Z,12Z)/20:1(11Z)/0:0); DG(18:3(6Z,9Z,12Z)/20:2(11Z,14Z)/0:0); DG(18:3(6Z,9Z,12Z)/20:3(5Z,8Z,11Z)/0:0); DG(18:3(6Z,9Z,12Z)/20:3(8Z,11Z,14Z)/0:0); DG(18:3(6Z,9Z,12Z)/20:4(5Z,8Z,11Z,14Z)/0:0); DG(18:3(6Z,9Z,12Z)/20:4(8Z,11Z,14Z,17Z)/0:0); DG(18:3(6Z,9Z,12Z)/20:5(5Z,8Z,11Z,14Z,17Z)/0:0); DG(18:3(6Z,9Z,12Z)/22:0/0:0); DG(18:3(6Z,9Z,12Z)/22:1(13Z)/0:0); DG(18:3(6Z,9Z,12Z)/22:2(13Z,16Z)/0:0); DG(18:3(6Z,9Z,12Z)/22:4(7Z,10Z,13Z,16Z)/0:0); DG(18:3(6Z,9Z,12Z)/22:5(4Z,7Z,10Z,13Z,16Z)/0:0); DG(18:3(6Z,9Z,12Z)/22:5(7Z,10Z,13Z,16Z,19Z)/0:0); DG(18:3(6Z,9Z,12Z)/22:6(4Z,7Z,10Z,13Z,16Z,19Z)/0:0); DG(18:3(6Z,9Z,12Z)/24:0/0:0); DG(18:3(6Z,9Z,12Z)/24:1(15Z)/0:0); DG(18:3(9Z,12Z,15Z)/14:0/0:0); DG(18:3(9Z,12Z,15Z)/14:1(9Z)/0:0); DG(18:3(9Z,12Z,15Z)/15:0/0:0); DG(18:3(9Z,12Z,15Z)/16:0/0:0); DG(18:3(9Z,12Z,15Z)/16:1(9Z)/0:0); DG(18:3(9Z,12Z,15Z)/18:0/0:0); DG(18:3(9Z,12Z,15Z)/18:1(11Z)/0:0); DG(18:3(9Z,12Z,15Z)/18:1(9Z)/0:0); DG(18:3(9Z,12Z,15Z)/18:2(9Z,12Z)/0:0); DG(18:3(9Z,12Z,15Z)/18:3(6Z,9Z,12Z)/0:0); DG(18:3(9Z,12Z,15Z)/18:3(9Z,12Z,15Z)/0:0); DG(18:3(9Z,12Z,15Z)/18:4(6Z,9Z,12Z,15Z)/0:0); DG(18:3(9Z,12Z,15Z)/20:0/0:0); DG(18:3(9Z,12Z,15Z)/20:1(11Z)/0:0); DG(18:3(9Z,12Z,15Z)/20:2(11Z,14Z)/0:0); DG(18:3(9Z,12Z,15Z)/20:3(5Z,8Z,11Z)/0:0); DG(18:3(9Z,12Z,15Z)/20:3(8Z,11Z,14Z)/0:0); DG(18:3(9Z,12Z,15Z)/20:4(5Z,8Z,11Z,14Z)/0:0); DG(18:3(9Z,12Z,15Z)/20:4(8Z,11Z,14Z,17Z)/0:0); DG(18:3(9Z,12Z,15Z)/20:5(5Z,8Z,11Z,14Z,17Z)/0:0); DG(18:3(9Z,12Z,15Z)/22:0/0:0); DG(18:3(9Z,12Z,15Z)/22:1(13Z)/0:0); DG(18:3(9Z,12Z,15Z)/22:2(13Z,16Z)/0:0); DG(18:3(9Z,12Z,15Z)/22:4(7Z,10Z,13Z,16Z)/0:0); DG(18:3(9Z,12Z,15Z)/22:5(4Z,7Z,10Z,13Z,16Z)/0:0); DG(18:3(9Z,12Z,15Z)/22:5(7Z,10Z,13Z,16Z,19Z)/0:0); DG(18:3(9Z,12Z,15Z)/22:6(4Z,7Z,10Z,13Z,16Z,19Z)/0:0); DG(18:3(9Z,12Z,15Z)/24:0/0:0); DG(18:3(9Z,12Z,15Z)/24:1(15Z)/0:0); DG(18:4(6Z,9Z,12Z,15Z)/14:0/0:0); DG(18:4(6Z,9Z,12Z,15Z)/14:1(9Z)/0:0); DG(18:4(6Z,9Z,12Z,15Z)/15:0/0:0); DG(18:4(6Z,9Z,12Z,15Z)/16:0/0:0); DG(18:4(6Z,9Z,12Z,15Z)/16:1(9Z)/0:0); DG(18:4(6Z,9Z,12Z,15Z)/18:0/0:0); DG(18:4(6Z,9Z,12Z,15Z)/18:1(11Z)/0:0); DG(18:4(6Z,9Z,12Z,15Z)/18:1(9Z)/0:0); DG(18:4(6Z,9Z,12Z,15Z)/18:2(9Z,12Z)/0:0); DG(18:4(6Z,9Z,12Z,15Z)/18:3(6Z,9Z,12Z)/0:0); DG(18:4(6Z,9Z,12Z,15Z)/18:3(9Z,12Z,15Z)/0:0); DG(18:4(6Z,9Z,12Z,15Z)/18:4(6Z,9Z,12Z,15Z)/0:0); DG(18:4(6Z,9Z,12Z,15Z)/20:0/0:0); DG(18:4(6Z,9Z,12Z,15Z)/20:1(11Z)/0:0); DG(18:4(6Z,9Z,12Z,15Z)/20:2(11Z,14Z)/0:0); DG(18:4(6Z,9Z,12Z,15Z)/20:3(5Z,8Z,11Z)/0:0); DG(18:4(6Z,9Z,12Z,15Z)/20:3(8Z,11Z,14Z)/0:0); DG(18:4(6Z,9Z,12Z,15Z)/20:4(5Z,8Z,11Z,14Z)/0:0); DG(18:4(6Z,9Z,12Z,15Z)/20:4(8Z,11Z,14Z,17Z)/0:0); DG(18:4(6Z,9Z,12Z,15Z)/20:5(5Z,8Z,11Z,14Z,17Z)/0:0); DG(18:4(6Z,9Z,12Z,15Z)/22:0/0:0); DG(18:4(6Z,9Z,12Z,15Z)/22:1(13Z)/0:0); DG(18:4(6Z,9Z,12Z,15Z)/22:2(13Z,16Z)/0:0); DG(18:4(6Z,9Z,12Z,15Z)/22:4(7Z,10Z,13Z,16Z)/0:0); DG(18:4(6Z,9Z,12Z,15Z)/22:5(4Z,7Z,10Z,13Z,16Z)/0:0); DG(18:4(6Z,9Z,12Z,15Z)/22:5(7Z,10Z,13Z,16Z,19Z)/0:0); DG(18:4(6Z,9Z,12Z,15Z)/22:6(4Z,7Z,10Z,13Z,16Z,19Z)/0:0); DG(18:4(6Z,9Z,12Z,15Z)/24:0/0:0); DG(18:4(6Z,9Z,12Z,15Z)/24:1(15Z)/0:0); DG(20:0/14:0/0:0); DG(20:0/14:1(9Z)/0:0); DG(20:0/15:0/0:0); DG(20:0/16:0/0:0); DG(20:0/16:1(9Z)/0:0); DG(20:0/18:0/0:0); DG(20:0/18:1(11Z)/0:0); DG(20:0/18:1(9Z)/0:0); DG(20:0/18:2(9Z,12Z)/0:0); DG(20:0/18:3(6Z,9Z,12Z)/0:0); DG(20:0/18:3(9Z,12Z,15Z)/0:0); DG(20:0/18:4(6Z,9Z,12Z,15Z)/0:0); DG(20:0/20:0/0:0); DG(20:0/20:1(11Z)/0:0); DG(20:0/20:2(11Z,14Z)/0:0); DG(20:0/20:3(5Z,8Z,11Z)/0:0); DG(20:0/20:3(8Z,11Z,14Z)/0:0); DG(20:0/20:4(5Z,8Z,11Z,14Z)/0:0); DG(20:0/20:4(8Z,11Z,14Z,17Z)/0:0); DG(20:0/20:5(5Z,8Z,11Z,14Z,17Z)/0:0); DG(20:0/22:0/0:0); DG(20:0/22:1(13Z)/0:0); DG(20:0/22:2(13Z,16Z)/0:0); DG(20:0/22:4(7Z,10Z,13Z,16Z)/0:0); DG(20:0/22:5(4Z,7Z,10Z,13Z,16Z)/0:0); DG(20:0/22:5(7Z,10Z,13Z,16Z,19Z)/0:0); DG(20:0/22:6(4Z,7Z,10Z,13Z,16Z,19Z)/0:0); DG(20:0/24:0/0:0); DG(20:0/24:1(15Z)/0:0); DG(20:1(11Z)/14:0/0:0); DG(20:1(11Z)/14:1(9Z)/0:0); DG(20:1(11Z)/15:0/0:0); DG(20:1(11Z)/16:0/0:0); DG(20:1(11Z)/16:1(9Z)/0:0); DG(20:1(11Z)/18:0/0:0); DG(20:1(11Z)/18:1(11Z)/0:0); DG(20:1(11Z)/18:1(9Z)/0:0); DG(20:1(11Z)/18:2(9Z,12Z)/0:0); DG(20:1(11Z)/18:3(6Z,9Z,12Z)/0:0); DG(20:1(11Z)/18:3(9Z,12Z,15Z)/0:0); DG(20:1(11Z)/18:4(6Z,9Z,12Z,15Z)/0:0); DG(20:1(11Z)/20:0/0:0); DG(20:1(11Z)/20:1(11Z)/0:0); DG(20:1(11Z)/20:2(11Z,14Z)/0:0); DG(20:1(11Z)/20:3(5Z,8Z,11Z)/0:0); DG(20:1(11Z)/20:3(8Z,11Z,14Z)/0:0); DG(20:1(11Z)/20:4(5Z,8Z,11Z,14Z)/0:0); DG(20:1(11Z)/20:4(8Z,11Z,14Z,17Z)/0:0); DG(20:1(11Z)/20:5(5Z,8Z,11Z,14Z,17Z)/0:0); DG(20:1(11Z)/22:0/0:0); DG(20:1(11Z)/22:1(13Z)/0:0); DG(20:1(11Z)/22:2(13Z,16Z)/0:0); DG(20:1(11Z)/22:4(7Z,10Z,13Z,16Z)/0:0); DG(20:1(11Z)/22:5(4Z,7Z,10Z,13Z,16Z)/0:0); DG(20:1(11Z)/22:5(7Z,10Z,13Z,16Z,19Z)/0:0); DG(20:1(11Z)/22:6(4Z,7Z,10Z,13Z,16Z,19Z)/0:0); DG(20:1(11Z)/24:0/0:0); DG(20:1(11Z)/24:1(15Z)/0:0); DG(20:2(11Z,14Z)/14:0/0:0); DG(20:2(11Z,14Z)/14:1(9Z)/0:0); DG(20:2(11Z,14Z)/15:0/0:0); DG(20:2(11Z,14Z)/16:0/0:0); DG(20:2(11Z,14Z)/16:1(9Z)/0:0); DG(20:2(11Z,14Z)/18:0/0:0); DG(20:2(11Z,14Z)/18:1(11Z)/0:0); DG(20:2(11Z,14Z)/18:1(9Z)/0:0); DG(20:2(11Z,14Z)/18:2(9Z,12Z)/0:0); DG(20:2(11Z,14Z)/18:3(6Z,9Z,12Z)/0:0); DG(20:2(11Z,14Z)/18:3(9Z,12Z,15Z)/0:0); DG(20:2(11Z,14Z)/18:4(6Z,9Z,12Z,15Z)/0:0); DG(20:2(11Z,14Z)/20:0/0:0); DG(20:2(11Z,14Z)/20:1(11Z)/0:0); DG(20:2(11Z,14Z)/20:2(11Z,14Z)/0:0); DG(20:2(11Z,14Z)/20:3(5Z,8Z,11Z)/0:0); DG(20:2(11Z,14Z)/20:3(8Z,11Z,14Z)/0:0); DG(20:2(11Z,14Z)/20:4(5Z,8Z,11Z,14Z)/0:0); DG(20:2(11Z,14Z)/20:4(8Z,11Z,14Z,17Z)/0:0); DG(20:2(11Z,14Z)/20:5(5Z,8Z,11Z,14Z,17Z)/0:0); DG(20:2(11Z,14Z)/22:0/0:0); DG(20:2(11Z,14Z)/22:1(13Z)/0:0); DG(20:2(11Z,14Z)/22:2(13Z,16Z)/0:0); DG(20:2(11Z,14Z)/22:4(7Z,10Z,13Z,16Z)/0:0); DG(20:2(11Z,14Z)/22:5(4Z,7Z,10Z,13Z,16Z)/0:0); DG(20:2(11Z,14Z)/22:5(7Z,10Z,13Z,16Z,19Z)/0:0); DG(20:2(11Z,14Z)/22:6(4Z,7Z,10Z,13Z,16Z,19Z)/0:0); DG(20:2(11Z,14Z)/24:0/0:0); DG(20:2(11Z,14Z)/24:1(15Z)/0:0); DG(20:3(5Z,8Z,11Z)/14:0/0:0); DG(20:3(5Z,8Z,11Z)/14:1(9Z)/0:0); DG(20:3(5Z,8Z,11Z)/15:0/0:0); DG(20:3(5Z,8Z,11Z)/16:0/0:0); DG(20:3(5Z,8Z,11Z)/16:1(9Z)/0:0); DG(20:3(5Z,8Z,11Z)/18:0/0:0); DG(20:3(5Z,8Z,11Z)/18:1(11Z)/0:0); DG(20:3(5Z,8Z,11Z)/18:1(9Z)/0:0); DG(20:3(5Z,8Z,11Z)/18:2(9Z,12Z)/0:0); DG(20:3(5Z,8Z,11Z)/18:3(6Z,9Z,12Z)/0:0); DG(20:3(5Z,8Z,11Z)/18:3(9Z,12Z,15Z)/0:0); DG(20:3(5Z,8Z,11Z)/18:4(6Z,9Z,12Z,15Z)/0:0); DG(20:3(5Z,8Z,11Z)/20:0/0:0); DG(20:3(5Z,8Z,11Z)/20:1(11Z)/0:0); DG(20:3(5Z,8Z,11Z)/20:2(11Z,14Z)/0:0); DG(20:3(5Z,8Z,11Z)/20:3(5Z,8Z,11Z)/0:0); DG(20:3(5Z,8Z,11Z)/20:3(8Z,11Z,14Z)/0:0); DG(20:3(5Z,8Z,11Z)/20:4(5Z,8Z,11Z,14Z)/0:0); DG(20:3(5Z,8Z,11Z)/20:4(8Z,11Z,14Z,17Z)/0:0); DG(20:3(5Z,8Z,11Z)/20:5(5Z,8Z,11Z,14Z,17Z)/0:0); DG(20:3(5Z,8Z,11Z)/22:0/0:0); DG(20:3(5Z,8Z,11Z)/22:1(13Z)/0:0); DG(20:3(5Z,8Z,11Z)/22:2(13Z,16Z)/0:0); DG(20:3(5Z,8Z,11Z)/22:4(7Z,10Z,13Z,16Z)/0:0); DG(20:3(5Z,8Z,11Z)/22:5(4Z,7Z,10Z,13Z,16Z)/0:0); DG(20:3(5Z,8Z,11Z)/22:5(7Z,10Z,13Z,16Z,19Z)/0:0); DG(20:3(5Z,8Z,11Z)/22:6(4Z,7Z,10Z,13Z,16Z,19Z)/0:0); DG(20:3(5Z,8Z,11Z)/24:0/0:0); DG(20:3(5Z,8Z,11Z)/24:1(15Z)/0:0); DG(20:3(8Z,11Z,14Z)/14:0/0:0); DG(20:3(8Z,11Z,14Z)/14:1(9Z)/0:0); DG(20:3(8Z,11Z,14Z)/15:0/0:0); DG(20:3(8Z,11Z,14Z)/16:0/0:0); DG(20:3(8Z,11Z,14Z)/16:1(9Z)/0:0); DG(20:3(8Z,11Z,14Z)/18:0/0:0); DG(20:3(8Z,11Z,14Z)/18:1(11Z)/0:0); DG(20:3(8Z,11Z,14Z)/18:1(9Z)/0:0); DG(20:3(8Z,11Z,14Z)/18:2(9Z,12Z)/0:0); DG(20:3(8Z,11Z,14Z)/18:3(6Z,9Z,12Z)/0:0); DG(20:3(8Z,11Z,14Z)/18:3(9Z,12Z,15Z)/0:0); DG(20:3(8Z,11Z,14Z)/18:4(6Z,9Z,12Z,15Z)/0:0); DG(20:3(8Z,11Z,14Z)/20:0/0:0); DG(20:3(8Z,11Z,14Z)/20:1(11Z)/0:0); DG(20:3(8Z,11Z,14Z)/20:2(11Z,14Z)/0:0); DG(20:3(8Z,11Z,14Z)/20:3(5Z,8Z,11Z)/0:0); DG(20:3(8Z,11Z,14Z)/20:3(8Z,11Z,14Z)/0:0); DG(20:3(8Z,11Z,14Z)/20:4(5Z,8Z,11Z,14Z)/0:0); DG(20:3(8Z,11Z,14Z)/20:4(8Z,11Z,14Z,17Z)/0:0); DG(20:3(8Z,11Z,14Z)/20:5(5Z,8Z,11Z,14Z,17Z)/0:0); DG(20:3(8Z,11Z,14Z)/22:0/0:0); DG(20:3(8Z,11Z,14Z)/22:1(13Z)/0:0); DG(20:3(8Z,11Z,14Z)/22:2(13Z,16Z)/0:0); DG(20:3(8Z,11Z,14Z)/22:4(7Z,10Z,13Z,16Z)/0:0); DG(20:3(8Z,11Z,14Z)/22:5(4Z,7Z,10Z,13Z,16Z)/0:0); DG(20:3(8Z,11Z,14Z)/22:5(7Z,10Z,13Z,16Z,19Z)/0:0); DG(20:3(8Z,11Z,14Z)/22:6(4Z,7Z,10Z,13Z,16Z,19Z)/0:0); DG(20:3(8Z,11Z,14Z)/24:0/0:0); DG(20:3(8Z,11Z,14Z)/24:1(15Z)/0:0); DG(20:4(5Z,8Z,11Z,14Z)/14:0/0:0); DG(20:4(5Z,8Z,11Z,14Z)/14:1(9Z)/0:0); DG(20:4(5Z,8Z,11Z,14Z)/15:0/0:0); DG(20:4(5Z,8Z,11Z,14Z)/16:0/0:0); DG(20:4(5Z,8Z,11Z,14Z)/16:1(9Z)/0:0); DG(20:4(5Z,8Z,11Z,14Z)/18:0/0:0); DG(20:4(5Z,8Z,11Z,14Z)/18:1(11Z)/0:0); DG(20:4(5Z,8Z,11Z,14Z)/18:1(9Z)/0:0); DG(20:4(5Z,8Z,11Z,14Z)/18:2(9Z,12Z)/0:0); DG(20:4(5Z,8Z,11Z,14Z)/18:3(6Z,9Z,12Z)/0:0); DG(20:4(5Z,8Z,11Z,14Z)/18:3(9Z,12Z,15Z)/0:0); DG(20:4(5Z,8Z,11Z,14Z)/18:4(6Z,9Z,12Z,15Z)/0:0); DG(20:4(5Z,8Z,11Z,14Z)/20:0/0:0); DG(20:4(5Z,8Z,11Z,14Z)/20:1(11Z)/0:0); DG(20:4(5Z,8Z,11Z,14Z)/20:2(11Z,14Z)/0:0); DG(20:4(5Z,8Z,11Z,14Z)/20:3(5Z,8Z,11Z)/0:0); DG(20:4(5Z,8Z,11Z,14Z)/20:3(8Z,11Z,14Z)/0:0); DG(20:4(5Z,8Z,11Z,14Z)/20:4(5Z,8Z,11Z,14Z)/0:0); DG(20:4(5Z,8Z,11Z,14Z)/20:4(8Z,11Z,14Z,17Z)/0:0); DG(20:4(5Z,8Z,11Z,14Z)/20:5(5Z,8Z,11Z,14Z,17Z)/0:0); DG(20:4(5Z,8Z,11Z,14Z)/22:0/0:0); DG(20:4(5Z,8Z,11Z,14Z)/22:1(13Z)/0:0); DG(20:4(5Z,8Z,11Z,14Z)/22:2(13Z,16Z)/0:0); DG(20:4(5Z,8Z,11Z,14Z)/22:4(7Z,10Z,13Z,16Z)/0:0); DG(20:4(5Z,8Z,11Z,14Z)/22:5(4Z,7Z,10Z,13Z,16Z)/0:0); DG(20:4(5Z,8Z,11Z,14Z)/22:5(7Z,10Z,13Z,16Z,19Z)/0:0); DG(20:4(5Z,8Z,11Z,14Z)/22:6(4Z,7Z,10Z,13Z,16Z,19Z)/0:0); DG(20:4(5Z,8Z,11Z,14Z)/24:0/0:0); DG(20:4(5Z,8Z,11Z,14Z)/24:1(15Z)/0:0); DG(20:4(8Z,11Z,14Z,17Z)/14:0/0:0); DG(20:4(8Z,11Z,14Z,17Z)/14:1(9Z)/0:0); DG(20:4(8Z,11Z,14Z,17Z)/15:0/0:0); DG(20:4(8Z,11Z,14Z,17Z)/16:0/0:0); DG(20:4(8Z,11Z,14Z,17Z)/16:1(9Z)/0:0); DG(20:4(8Z,11Z,14Z,17Z)/18:0/0:0); DG(20:4(8Z,11Z,14Z,17Z)/18:1(11Z)/0:0); DG(20:4(8Z,11Z,14Z,17Z)/18:1(9Z)/0:0); DG(20:4(8Z,11Z,14Z,17Z)/18:2(9Z,12Z)/0:0); DG(20:4(8Z,11Z,14Z,17Z)/18:3(6Z,9Z,12Z)/0:0); DG(20:4(8Z,11Z,14Z,17Z)/18:3(9Z,12Z,15Z)/0:0); DG(20:4(8Z,11Z,14Z,17Z)/18:4(6Z,9Z,12Z,15Z)/0:0); DG(20:4(8Z,11Z,14Z,17Z)/20:0/0:0); DG(20:4(8Z,11Z,14Z,17Z)/20:1(11Z)/0:0); DG(20:4(8Z,11Z,14Z,17Z)/20:2(11Z,14Z)/0:0); DG(20:4(8Z,11Z,14Z,17Z)/20:3(5Z,8Z,11Z)/0:0); DG(20:4(8Z,11Z,14Z,17Z)/20:3(8Z,11Z,14Z)/0:0); DG(20:4(8Z,11Z,14Z,17Z)/20:4(5Z,8Z,11Z,14Z)/0:0); DG(20:4(8Z,11Z,14Z,17Z)/20:4(8Z,11Z,14Z,17Z)/0:0); DG(20:4(8Z,11Z,14Z,17Z)/20:5(5Z,8Z,11Z,14Z,17Z)/0:0); DG(20:4(8Z,11Z,14Z,17Z)/22:0/0:0); DG(20:4(8Z,11Z,14Z,17Z)/22:1(13Z)/0:0); DG(20:4(8Z,11Z,14Z,17Z)/22:2(13Z,16Z)/0:0); DG(20:4(8Z,11Z,14Z,17Z)/22:4(7Z,10Z,13Z,16Z)/0:0); DG(20:4(8Z,11Z,14Z,17Z)/22:5(4Z,7Z,10Z,13Z,16Z)/0:0); DG(20:4(8Z,11Z,14Z,17Z)/22:5(7Z,10Z,13Z,16Z,19Z)/0:0); DG(20:4(8Z,11Z,14Z,17Z)/22:6(4Z,7Z,10Z,13Z,16Z,19Z)/0:0); DG(20:4(8Z,11Z,14Z,17Z)/24:0/0:0); DG(20:4(8Z,11Z,14Z,17Z)/24:1(15Z)/0:0); DG(20:5(5Z,8Z,11Z,14Z,17Z)/14:0/0:0); DG(20:5(5Z,8Z,11Z,14Z,17Z)/14:1(9Z)/0:0); DG(20:5(5Z,8Z,11Z,14Z,17Z)/15:0/0:0); DG(20:5(5Z,8Z,11Z,14Z,17Z)/16:0/0:0); DG(20:5(5Z,8Z,11Z,14Z,17Z)/16:1(9Z)/0:0); DG(20:5(5Z,8Z,11Z,14Z,17Z)/18:0/0:0); DG(20:5(5Z,8Z,11Z,14Z,17Z)/18:1(11Z)/0:0); DG(20:5(5Z,8Z,11Z,14Z,17Z)/18:1(9Z)/0:0); DG(20:5(5Z,8Z,11Z,14Z,17Z)/18:2(9Z,12Z)/0:0); DG(20:5(5Z,8Z,11Z,14Z,17Z)/18:3(6Z,9Z,12Z)/0:0); DG(20:5(5Z,8Z,11Z,14Z,17Z)/18:3(9Z,12Z,15Z)/0:0); DG(20:5(5Z,8Z,11Z,14Z,17Z)/18:4(6Z,9Z,12Z,15Z)/0:0); DG(20:5(5Z,8Z,11Z,14Z,17Z)/20:0/0:0); DG(20:5(5Z,8Z,11Z,14Z,17Z)/20:1(11Z)/0:0); DG(20:5(5Z,8Z,11Z,14Z,17Z)/20:2(11Z,14Z)/0:0); DG(20:5(5Z,8Z,11Z,14Z,17Z)/20:3(5Z,8Z,11Z)/0:0); DG(20:5(5Z,8Z,11Z,14Z,17Z)/20:3(8Z,11Z,14Z)/0:0); DG(20:5(5Z,8Z,11Z,14Z,17Z)/20:4(5Z,8Z,11Z,14Z)/0:0); DG(20:5(5Z,8Z,11Z,14Z,17Z)/20:4(8Z,11Z,14Z,17Z)/0:0); DG(20:5(5Z,8Z,11Z,14Z,17Z)/20:5(5Z,8Z,11Z,14Z,17Z)/0:0); DG(20:5(5Z,8Z,11Z,14Z,17Z)/22:0/0:0); DG(20:5(5Z,8Z,11Z,14Z,17Z)/22:1(13Z)/0:0); DG(20:5(5Z,8Z,11Z,14Z,17Z)/22:2(13Z,16Z)/0:0); DG(20:5(5Z,8Z,11Z,14Z,17Z)/22:4(7Z,10Z,13Z,16Z)/0:0); DG(20:5(5Z,8Z,11Z,14Z,17Z)/22:5(4Z,7Z,10Z,13Z,16Z)/0:0); DG(20:5(5Z,8Z,11Z,14Z,17Z)/22:5(7Z,10Z,13Z,16Z,19Z)/0:0); DG(20:5(5Z,8Z,11Z,14Z,17Z)/22:6(4Z,7Z,10Z,13Z,16Z,19Z)/0:0); DG(20:5(5Z,8Z,11Z,14Z,17Z)/24:0/0:0); DG(20:5(5Z,8Z,11Z,14Z,17Z)/24:1(15Z)/0:0); DG(22:0/14:0/0:0); DG(22:0/14:1(9Z)/0:0); DG(22:0/15:0/0:0); DG(22:0/16:0/0:0); DG(22:0/16:1(9Z)/0:0); DG(22:0/18:0/0:0); DG(22:0/18:1(11Z)/0:0); DG(22:0/18:1(9Z)/0:0); DG(22:0/18:2(9Z,12Z)/0:0); DG(22:0/18:3(6Z,9Z,12Z)/0:0); DG(22:0/18:3(9Z,12Z,15Z)/0:0); DG(22:0/18:4(6Z,9Z,12Z,15Z)/0:0); DG(22:0/20:0/0:0); DG(22:0/20:1(11Z)/0:0); DG(22:0/20:2(11Z,14Z)/0:0); DG(22:0/20:3(5Z,8Z,11Z)/0:0); DG(22:0/20:3(8Z,11Z,14Z)/0:0); DG(22:0/20:4(5Z,8Z,11Z,14Z)/0:0); DG(22:0/20:4(8Z,11Z,14Z,17Z)/0:0); DG(22:0/20:5(5Z,8Z,11Z,14Z,17Z)/0:0); DG(22:0/22:0/0:0); DG(22:0/22:1(13Z)/0:0); DG(22:0/22:2(13Z,16Z)/0:0); DG(22:0/22:4(7Z,10Z,13Z,16Z)/0:0); DG(22:0/22:5(4Z,7Z,10Z,13Z,16Z)/0:0); DG(22:0/22:5(7Z,10Z,13Z,16Z,19Z)/0:0); DG(22:0/22:6(4Z,7Z,10Z,13Z,16Z,19Z)/0:0); DG(22:0/24:0/0:0); DG(22:0/24:1(15Z)/0:0); DG(22:1(13Z)/14:0/0:0); DG(22:1(13Z)/14:1(9Z)/0:0); DG(22:1(13Z)/15:0/0:0); DG(22:1(13Z)/16:0/0:0); DG(22:1(13Z)/16:1(9Z)/0:0); DG(22:1(13Z)/18:0/0:0); DG(22:1(13Z)/18:1(11Z)/0:0); DG(22:1(13Z)/18:1(9Z)/0:0); DG(22:1(13Z)/18:2(9Z,12Z)/0:0); DG(22:1(13Z)/18:3(6Z,9Z,12Z)/0:0); DG(22:1(13Z)/18:3(9Z,12Z,15Z)/0:0); DG(22:1(13Z)/18:4(6Z,9Z,12Z,15Z)/0:0); DG(22:1(13Z)/20:0/0:0); DG(22:1(13Z)/20:1(11Z)/0:0); DG(22:1(13Z)/20:2(11Z,14Z)/0:0); DG(22:1(13Z)/20:3(5Z,8Z,11Z)/0:0); DG(22:1(13Z)/20:3(8Z,11Z,14Z)/0:0); DG(22:1(13Z)/20:4(5Z,8Z,11Z,14Z)/0:0); DG(22:1(13Z)/20:4(8Z,11Z,14Z,17Z)/0:0); DG(22:1(13Z)/20:5(5Z,8Z,11Z,14Z,17Z)/0:0); DG(22:1(13Z)/22:0/0:0); DG(22:1(13Z)/22:1(13Z)/0:0); DG(22:1(13Z)/22:2(13Z,16Z)/0:0); DG(22:1(13Z)/22:4(7Z,10Z,13Z,16Z)/0:0); DG(22:1(13Z)/22:5(4Z,7Z,10Z,13Z,16Z)/0:0); DG(22:1(13Z)/22:5(7Z,10Z,13Z,16Z,19Z)/0:0); DG(22:1(13Z)/22:6(4Z,7Z,10Z,13Z,16Z,19Z)/0:0); DG(22:1(13Z)/24:0/0:0); DG(22:1(13Z)/24:1(15Z)/0:0); DG(22:2(13Z,16Z)/14:0/0:0); DG(22:2(13Z,16Z)/14:1(9Z)/0:0); DG(22:2(13Z,16Z)/15:0/0:0); DG(22:2(13Z,16Z)/16:0/0:0); DG(22:2(13Z,16Z)/16:1(9Z)/0:0); DG(22:2(13Z,16Z)/18:0/0:0); DG(22:2(13Z,16Z)/18:1(11Z)/0:0); DG(22:2(13Z,16Z)/18:1(9Z)/0:0); DG(22:2(13Z,16Z)/18:2(9Z,12Z)/0:0); DG(22:2(13Z,16Z)/18:3(6Z,9Z,12Z)/0:0); DG(22:2(13Z,16Z)/18:3(9Z,12Z,15Z)/0:0); DG(22:2(13Z,16Z)/18:4(6Z,9Z,12Z,15Z)/0:0); DG(22:2(13Z,16Z)/20:0/0:0); DG(22:2(13Z,16Z)/20:1(11Z)/0:0); DG(22:2(13Z,16Z)/20:2(11Z,14Z)/0:0); DG(22:2(13Z,16Z)/20:3(5Z,8Z,11Z)/0:0); DG(22:2(13Z,16Z)/20:3(8Z,11Z,14Z)/0:0); DG(22:2(13Z,16Z)/20:4(5Z,8Z,11Z,14Z)/0:0); DG(22:2(13Z,16Z)/20:4(8Z,11Z,14Z,17Z)/0:0); DG(22:2(13Z,16Z)/20:5(5Z,8Z,11Z,14Z,17Z)/0:0); DG(22:2(13Z,16Z)/22:0/0:0); DG(22:2(13Z,16Z)/22:1(13Z)/0:0); DG(22:2(13Z,16Z)/22:2(13Z,16Z)/0:0); DG(22:2(13Z,16Z)/22:4(7Z,10Z,13Z,16Z)/0:0); DG(22:2(13Z,16Z)/22:5(4Z,7Z,10Z,13Z,16Z)/0:0); DG(22:2(13Z,16Z)/22:5(7Z,10Z,13Z,16Z,19Z)/0:0); DG(22:2(13Z,16Z)/22:6(4Z,7Z,10Z,13Z,16Z,19Z)/0:0); DG(22:2(13Z,16Z)/24:0/0:0); DG(22:2(13Z,16Z)/24:1(15Z)/0:0); DG(22:4(7Z,10Z,13Z,16Z)/14:0/0:0); DG(22:4(7Z,10Z,13Z,16Z)/14:1(9Z)/0:0); DG(22:4(7Z,10Z,13Z,16Z)/15:0/0:0); DG(22:4(7Z,10Z,13Z,16Z)/16:0/0:0); DG(22:4(7Z,10Z,13Z,16Z)/16:1(9Z)/0:0); DG(22:4(7Z,10Z,13Z,16Z)/18:0/0:0); DG(22:4(7Z,10Z,13Z,16Z)/18:1(11Z)/0:0); DG(22:4(7Z,10Z,13Z,16Z)/18:1(9Z)/0:0); DG(22:4(7Z,10Z,13Z,16Z)/18:2(9Z,12Z)/0:0); DG(22:4(7Z,10Z,13Z,16Z)/18:3(6Z,9Z,12Z)/0:0); DG(22:4(7Z,10Z,13Z,16Z)/18:3(9Z,12Z,15Z)/0:0); DG(22:4(7Z,10Z,13Z,16Z)/18:4(6Z,9Z,12Z,15Z)/0:0); DG(22:4(7Z,10Z,13Z,16Z)/20:0/0:0)